# Cardiolipin Biosynthesis CL(i-13:0/15:0/i-16:0/a-25:0) (SMP0311998)

Organism: Mus musculus
Category: Metabolite Pathway / Metabolic

## Summary
Cardiolipin (CL) is an important component of the inner mitochondrial membrane where it constitutes about 20% of the total lipid composition. It is essential for the optimal function of numerous enzymes that are involved in mitochondrial energy metabolism (Wikipedia). Cardiolipin biosynthesis occurs mainly in the mitochondria, but there also exists an alternative synthesis route for CDP-diacylglycerol that takes place in the endoplasmic reticulum. This second route may supplement this pathway. All membrane-localized enzymes are coloured dark green in the image. First, dihydroxyacetone phosphate (or glycerone phosphate) from glycolysis is used by the cytosolic enzyme glycerol-3-phosphate dehydrogenase [NAD(+)] to synthesize sn-glycerol 3-phosphate. Second, the mitochondrial outer membrane enzyme glycerol-3-phosphate acyltransferase esterifies an acyl-group to the sn-1 position of sn-glycerol 3-phosphate to form 1-acyl-sn-glycerol 3-phosphate (lysophosphatidic acid or LPA). Third, the enzyme 1-acyl-sn-glycerol-3-phosphate acyltransferase converts LPA into phosphatidic acid (PA or 1,2-diacyl-sn-glycerol 3-phosphate) by esterifying an acyl-group to the sn-2 position of the glycerol backbone. PA is then transferred to the inner mitochondrial membrane to continue cardiolipin synthesis. Fourth, magnesium-dependent phosphatidate cytidylyltransferase catalyzes the conversion of PA into CDP-diacylglycerol. Fifth, CDP-diacylglycerol--glycerol-3-phosphate 3-phosphatidyltransferase synthesizes phosphatidylglycerophosphate (PGP). Sixth, phosphatidylglycerophosphatase and protein-tyrosine phosphatase dephosphorylates PGP to form phosphatidylglycerol (PG). Last, cardiolipin synthase catalyzes the synthesis of cardiolipin by transferring a phosphatidyl group from a second CDP-diacylglycerol to PG. It requires a divalent metal cation cofactor.

## Reactions among these elements
1. Dihydroxyacetone phosphate + NADH => Glycerol 3-phosphate + NAD; catalyst: Glycerol-3-phosphate dehydrogenase [NAD(+)], cytoplasmic (Gpd1)
2. Isotridecanoyl-CoA + Glycerol 3-phosphate => Coenzyme A + LysoPA(i-13:0/0:0); catalyst: Glycerol-3-phosphate acyltransferase

## Proteins
Glycerol-3-phosphate dehydrogenase [NAD(+)], cytoplasmic (Gpd1, P13707); Glycerol-3-phosphate dehydrogenase [NAD(+)], cytoplasmic (Gpd1, Q5DTS5); 1-Acyl-sn-glycerol-3-phosphate acyltransferase epsilon (Agpat5, Q9D1E8); 1-acyl-sn-glycerol-3-phosphate acyltransferase epsilon (Agpat5, Q8CGN6); Phosphatidate cytidylyltransferase 2 (Cds2, Q99L43); Phosphatidate cytidylyltransferase 2 (Cds2, Q6NSU1); CDP-diacylglycerol--glycerol-3-phosphate 3-phosphatidyltransferase, mitochondrial (Pgs1, Q8BHF7); CDP-diacylglycerol--glycerol-3-phosphate 3-phosphatidyltransferase, mitochondrial (Pgs1, Q8R4R7); Phosphatidylglycerophosphatase and protein-tyrosine phosphatase 1 (Ptpmt1, Q66GT5); Phosphatidylglycerophosphatase and protein-tyrosine phosphatase 1 (Ptpmt1, Q9D622); Glycerol-3-phosphate acyltransferase; Cardiolipin synthase

## Genes in the diagram
Gpam, Crls1

## Metabolites
CDP-DG(i-16:0/a-25:0); Coenzyme A; Cytidine monophosphate; Cytidine triphosphate; Dihydroxyacetone phosphate; Glycerol 3-phosphate; Hydrogen Ion; Isotridecanoyl-CoA; LysoPA(i-13:0/0:0); NAD; NADH; Pentadecanoyl-CoA; PG(16:0/16:0); Phosphate; Pyrophosphate; Water

## References
PMID 3027100, PMID 3755721, PMID 3015943, PMID 1721057, PMID 16682971, PMID 16141072